Thiamine metabolism in Klebsiella michiganensis 1 (metagenomic species pangenome msp_0633)
Subsystem of Gut microbiome atlas model msp_0633, a genome-scale metabolic model of Klebsiella michiganensis 1 (metagenomic species pangenome msp_0633). It holds 10 reactions.
The model file names no subsystems; reactions are grouped by the subsystem or pathway that their identifiers have in BiGG, VMH, KEGG or MetaCyc, so a group may be only a fragment of its pathway.

- ATP + Toxopyrimidine -> ADP + 4-Amino-5-phosphomethyl-2-methylpyrimidine in the cytosol. ATP:4-amino-5-hydroxymethyl-2-methylpyrimidine 5-phosphotransferase (EC 2.7.1.49), no gene assigned.
- ATP + 4-Amino-5-phosphomethyl-2-methylpyrimidine <-> ADP + 4-Amino-2-methyl-5-diphosphomethylpyrimidine in the cytosol. ATP:4-amino-2-methyl-5-phosphomethylpyrimidine phosphotransferase (EC 2.7.4.7), no gene assigned.
- H+ + 4-Methyl-5--2-phosphoethyl-thiazole + 4-Amino-2-methyl-5-diphosphomethylpyrimidine <-> PPi + Thiamine phosphate in the cytosol. 2-Methyl-4-amino-5-hydroxymethylpyrimidine-diphosphate:4-methyl-5- (EC 2.5.1.3), no gene assigned.
- H2O + Thiamine phosphate -> Phosphate + H+ + Thiamin in the cytosol. thiamin phosphatase, extracellular (EC 3.1.3.-, 3.1.3.2), no gene assigned.
- ATP + Thiamin -> AMP + TPP in the cytosol. ATP:thiamin pyrophosphotransferase (EC 2.7.6.2), no gene assigned.
- H2O + TPP -> Phosphate + H+ + Thiamine phosphate in the cytosol. Thiamin diphosphate phosphohydrolase (EC 3.6.1.15), no gene assigned.
- ATP + TPP <-> ADP + Thiamin triphosphate in the cytosol. ATP:thiamin pyrophosphotransferase (EC 2.7.4.15, 2.7.6.2), no gene assigned.
- ATP + 4-Methyl-5--2-hydroxyethyl-thiazole -> ADP + 4-Methyl-5--2-phosphoethyl-thiazole in the cytosol. ATP:4-methyl-5-(2-hydroxyethyl)-thiazole 2-phosphotransferase (EC 2.7.1.50), no gene assigned.
- Pyruvate + H+ + Glyceraldehyde3-phosphate -> CO2 + 1-deoxy-D-xylulose5-phosphate in the cytosol. 1-Deoxy-D-xylulose-5-phosphate pyruvate-lyase (carboxylating) (EC 2.2.1.7), no gene assigned.
- L-Cysteine + C15811 <-> L-Alanine + C15812 in the cytosol. L-cysteine:[ThiI] sulfurtransferase (EC 2.8.1.7), no gene assigned.